Path2Models BMID000000142639: Sulfur metabolism
Organism: Chlamydia trachomatis L3/404/LN
5 reactions and 2 genes.
The model assigns no subsystems; reactions are grouped by the KEGG pathway of their KEGG reaction, so a group may be only a fragment of its pathway. Arrows are two-way because the pipeline did not curate directions.

- H2O + 3'-phosphoadenosine-5'-phosphosulfate <=> adenosine 5'-phosphosulfate + phosphate in the intracellular. 3'-Phospho-5'-adenylyl sulfate 3'-phosphohydrolase (EC 3.1.3.7), encoded by L3404_00822. KEGG R00508.
- H(+) + 3'-phosphoadenosine-5'-phosphosulfate + ADP <=> adenosine 5'-phosphosulfate + ATP in the intracellular. ATP:adenylylsulfate 3'-phosphotransferase (EC 2.7.1.25), encoded by L3404_00822. KEGG R00509.
- 3 H2O + 3 NADP(+) + hydrogen sulfide <=> 3 H(+) + 3 NADPH + HSO(3)(-) in the intracellular. hydrogen-sulfide:NADP+ oxidoreductase (EC 1.8.1.2, 1.8.2.2), encoded by L3404_00454. KEGG R00858.
- 8 H(+) + 3 reduced ferredoxin + HSO(3)(-) <=> 3 oxidized ferredoxin + 3 H2O + hydrogen sulfide in the intracellular. Hydrogen-sulfide:ferredoxin oxidoreductase (EC 1.8.7.1), encoded by L3404_00454. KEGG R00859.
- 3 H2O + hydrogen sulfide + an oxidized electron acceptor <=> 6 H(+) + AH2 + HSO(3)(-) in the intracellular. hydrogen-sulfide:acceptor oxidoreductase (EC 1.8.99.1), encoded by L3404_00454. KEGG R00861.

Genes: L3404_00822, L3404_00454